Cardiolipin Biosynthesis CL(22:6(4Z,7Z,10Z,13Z,16Z,19Z)/18:2(9Z,12Z)/22:6(4Z,7Z,10Z,13Z,16Z,19Z)/18:2(9Z,12Z)) (SMP0072625, PW073641)

Organism: Mus musculus
Category: Metabolic

Description:
Cardiolipin (CL) is an important component of the inner mitochondrial membrane where it constitutes about 20% of the total lipid composition. It is essential for the optimal function of numerous enzymes that are involved in mitochondrial energy metabolism (Wikipedia). Cardiolipin biosynthesis occurs mainly in the mitochondria, but there also exists an alternative synthesis route for CDP-diacylglycerol that takes place in the endoplasmic reticulum. This second route may supplement this pathway. All membrane-localized enzymes are coloured dark green in the image. First, dihydroxyacetone phosphate (or glycerone phosphate) from glycolysis is used by the cytosolic enzyme glycerol-3-phosphate dehydrogenase [NAD(+)] to synthesize sn-glycerol 3-phosphate. Second, the mitochondrial outer membrane enzyme glycerol-3-phosphate acyltransferase esterifies an acyl-group to the sn-1 position of sn-glycerol 3-phosphate to form 1-acyl-sn-glycerol 3-phosphate (lysophosphatidic acid or LPA). Third, the enzyme 1-acyl-sn-glycerol-3-phosphate acyltransferase converts LPA into phosphatidic acid (PA or 1,2-diacyl-sn-glycerol 3-phosphate) by esterifying an acyl-group to the sn-2 position of the glycerol backbone. PA is then transferred to the inner mitochondrial membrane to continue cardiolipin synthesis. Fourth, magnesium-dependent phosphatidate cytidylyltransferase catalyzes the conversion of PA into CDP-diacylglycerol. Fifth, CDP-diacylglycerol--glycerol-3-phosphate 3-phosphatidyltransferase synthesizes phosphatidylglycerophosphate (PGP). Sixth, phosphatidylglycerophosphatase and protein-tyrosine phosphatase dephosphorylates PGP to form phosphatidylglycerol (PG). Last, cardiolipin synthase catalyzes the synthesis of cardiolipin by transferring a phosphatidyl group from a second CDP-diacylglycerol to PG. It requires a divalent metal cation cofactor.

Reactions:
1. NADH + Dihydroxyacetone phosphate + Hydrogen Ion => NAD + Glycerol 3-phosphate; catalyst: Glycerol-3-phosphate dehydrogenase [NAD(+)], cytoplasmic (Gpd1)
2. Docosahexaenoyl-CoA + Glycerol 3-phosphate => Coenzyme A + LPA(22:6(4Z,7Z,10Z,13Z,16Z,19Z)/0:0); catalyst: Glycerol-3-phosphate acyltransferase 1, mitochondrial (Gpam)
3. Linoleoyl-CoA + LPA(22:6(4Z,7Z,10Z,13Z,16Z,19Z)/0:0) => Coenzyme A + PA(22:6(4Z,7Z,10Z,13Z,16Z,19Z)/18:2(9Z,12Z)); catalyst: 1-acyl-sn-glycerol-3-phosphate acyltransferase epsilon (Agpat5)
4. Transport: PA(22:6(4Z,7Z,10Z,13Z,16Z,19Z)/18:2(9Z,12Z)) [Mitochondrial Outer Membrane] => PA(22:6(4Z,7Z,10Z,13Z,16Z,19Z)/18:2(9Z,12Z)) [Mitochondrial Inner Membrane]
5. Cytidine triphosphate + PA(22:6(4Z,7Z,10Z,13Z,16Z,19Z)/18:2(9Z,12Z)) => CDP-DG(22:6(4Z,7Z,10Z,13Z,16Z,19Z)/18:2(9Z,12Z)) + Pyrophosphate; catalyst: Phosphatidate cytidylyltransferase 2 (Cds2); EC 2.7.7.41
6. CDP-DG(22:6(4Z,7Z,10Z,13Z,16Z,19Z)/18:2(9Z,12Z)) + Glycerol 3-phosphate => Cytidine monophosphate + PGP(22:6(4Z,7Z,10Z,13Z,16Z,19Z)/18:2(9Z,12Z)); catalyst: CDP-diacylglycerol--glycerol-3-phosphate 3-phosphatidyltransferase, mitochondrial (Pgs1); EC 2.7.8.5
7. Water + PGP(22:6(4Z,7Z,10Z,13Z,16Z,19Z)/18:2(9Z,12Z)) => Phosphate + PG(22:6(4Z,7Z,10Z,13Z,16Z,19Z)/18:2(9Z,12Z)); catalyst: Phosphatidylglycerophosphatase and protein-tyrosine phosphatase 1 (Ptpmt1)
8. CDP-DG(22:6(4Z,7Z,10Z,13Z,16Z,19Z)/18:2(9Z,12Z)) + PG(22:6(4Z,7Z,10Z,13Z,16Z,19Z)/18:2(9Z,12Z)) => Cytidine monophosphate + CL(22:6(4Z,7Z,10Z,13Z,16Z,19Z)/18:2(9Z,12Z)/22:6(4Z,7Z,10Z,13Z,16Z,19Z)/18:2(9Z,12Z)); catalyst: Cardiolipin synthase (CMP-forming) (Crls1)

Linked pathways:
Glycolysis via Dihydroxyacetone phosphate

Proteins:
Glycerol-3-phosphate acyltransferase 1, mitochondrial (Gpam, Q61586); Phosphatidylglycerophosphatase and protein-tyrosine phosphatase 1 (Ptpmt1, Q66GT5); CDP-diacylglycerol--glycerol-3-phosphate 3-phosphatidyltransferase, mitochondrial (Pgs1, Q8BHF7); Phosphatidate cytidylyltransferase 2 (Cds2, Q99L43); 1-acyl-sn-glycerol-3-phosphate acyltransferase epsilon (Agpat5, Q9D1E8); Cardiolipin synthase (CMP-forming) (Crls1, Q80ZM8); Glycerol-3-phosphate dehydrogenase [NAD(+)], cytoplasmic (Gpd1, P13707)

Metabolites:
CDP-DG(22:6(4Z,7Z,10Z,13Z,16Z,19Z)/18:2(9Z,12Z)); CL(22:6(4Z,7Z,10Z,13Z,16Z,19Z)/18:2(9Z,12Z)/22:6(4Z,7Z,10Z,13Z,16Z,19Z)/18:2(9Z,12Z)); Coenzyme A; Cytidine monophosphate; Cytidine triphosphate; Dihydroxyacetone phosphate; Docosahexaenoyl-CoA; Glycerol 3-phosphate; Hydrogen Ion; LPA(22:6(4Z,7Z,10Z,13Z,16Z,19Z)/0:0); Linoleoyl-CoA; NAD; NADH; PA(22:6(4Z,7Z,10Z,13Z,16Z,19Z)/18:2(9Z,12Z)); PG(22:6(4Z,7Z,10Z,13Z,16Z,19Z)/18:2(9Z,12Z)); PGP(22:6(4Z,7Z,10Z,13Z,16Z,19Z)/18:2(9Z,12Z)); Phosphate; Pyrophosphate; Water